Transport [c, gm] in Saccharomyces cerevisiae S288C
Subsystem of The Consensus Genome-Scale Metabolic Model of Yeast (hongzhonglu/digital_cell_course), a genome-scale metabolic model of Saccharomyces cerevisiae S288C. It holds 6 reactions.

- H2O [cytoplasm] <-> H2O [Golgi membrane]. H2O transport, cytoplasm-Golgi membrane, no gene assigned.
- phosphate [cytoplasm] <-> phosphate [Golgi membrane]. phosphate transport, cytoplasm-Golgi membrane, no gene assigned.
- H+ [cytoplasm] <-> H+ [Golgi membrane]. H+ transport, cytoplasm-Golgi membrane, no gene assigned.
- CO2 [cytoplasm] <-> CO2 [Golgi membrane]. carbon dioxide transport, cytoplasm-Golgi membrane, no gene assigned.
- ATP [cytoplasm] <-> ATP [Golgi membrane]. ATP transport, cytoplasm-Golgi membrane, no gene assigned.
- ADP [cytoplasm] <-> ADP [Golgi membrane]. ADP transport, cytoplasm-Golgi membrane, no gene assigned.